MetaCyc:sucrose biosynthesis I (from photosynthesis) in an organism or community that the file does not name
Subsystem of Model Exported from COBRA Toolbox (emilpaulitz/PCM), a genome-scale metabolic model of an organism or community that the file does not name. It holds 19 reactions and 9 genes.

1. D-Fructose-1,6-bisphosphate 1-phosphohydrolase (R00762), EC 3.1.3.11
   H2O, water + Fructose 1,6-bisphosphate + 4.18011 prot_G00855 => Orthophosphate + 2 H+, proton + D-Fructose 6-phosphate  (chloroplast)
   Genes: ATYo_0_3G49160
   Rhea 11064, 11065; KEGG R00762; MetaNetX MNXR147046

2. D-glyceraldehyde-3-phosphate:NAD+ oxidoreductase (phosphorylating) (reversible) (R01061_REV_EXP_1), EC 1.2.1.12, 1.2.1.59
   NADH + H+, proton + 3-Phospho-D-glyceroyl phosphate + 0.140667 prot_G00032 => Orthophosphate + Glyceraldehyde 3-phosphate + NAD+  (chloroplast)
   Genes: ATYo_0_1G25310
   Rhea 10300, 10301; KEGG R01061; MetaNetX MNXR191943

3. D-glyceraldehyde-3-phosphate:NAD+ oxidoreductase (phosphorylating) (R01061_EXP_1), EC 1.2.1.12, 1.2.1.59
   Orthophosphate + Glyceraldehyde 3-phosphate + NAD+ + 0.0862292 prot_G00032 => NADH + H+, proton + 3-Phospho-D-glyceroyl phosphate  (chloroplast)
   Genes: ATYo_0_1G25310
   Rhea 10300, 10301; KEGG R01061; MetaNetX MNXR191943

4. D-glyceraldehyde-3-phosphate:NAD+ oxidoreductase (phosphorylating) (reversible) (R01061_REV_EXP_2), EC 1.2.1.12, 1.2.1.59
   NADH + H+, proton + 3-Phospho-D-glyceroyl phosphate + 0.140475 prot_G00365 => Orthophosphate + Glyceraldehyde 3-phosphate + NAD+  (chloroplast)
   Genes: ATYo_0_1G71650
   Rhea 10300, 10301; KEGG R01061; MetaNetX MNXR191943

5. D-glyceraldehyde-3-phosphate:NAD+ oxidoreductase (phosphorylating) (R01061_EXP_2), EC 1.2.1.12, 1.2.1.59
   Orthophosphate + Glyceraldehyde 3-phosphate + NAD+ + 0.0861111 prot_G00365 => NADH + H+, proton + 3-Phospho-D-glyceroyl phosphate  (chloroplast)
   Genes: ATYo_0_1G71650
   Rhea 10300, 10301; KEGG R01061; MetaNetX MNXR191943

6. D-fructose-1,6-bisphosphate D-glyceraldehyde-3-phosphate-lyase (glycerone-phosphate-forming) (reversible) (R01068_REV_EXP_1), EC 4.1.2.13
   4 H+, proton + glycerone phosphate + Glyceraldehyde 3-phosphate + 1.22417 prot_G00420 => Fructose 1,6-bisphosphate  (chloroplast)
   Genes: ATYo_0_2G10100
   Rhea 14729, 14730; KEGG R01068; MetaNetX MNXR153519

7. D-fructose-1,6-bisphosphate D-glyceraldehyde-3-phosphate-lyase (glycerone-phosphate-forming) (R01068_EXP_1), EC 4.1.2.13
   Fructose 1,6-bisphosphate + 0.151835 prot_G00420 => 4 H+, proton + glycerone phosphate + Glyceraldehyde 3-phosphate  (chloroplast)
   Genes: ATYo_0_2G10100
   Rhea 14729, 14730; KEGG R01068; MetaNetX MNXR153519

8. D-fructose-1,6-bisphosphate D-glyceraldehyde-3-phosphate-lyase (glycerone-phosphate-forming) (reversible) (R01068_REV_EXP_2), EC 4.1.2.13
   4 H+, proton + glycerone phosphate + Glyceraldehyde 3-phosphate + 1.24014 prot_G00427 => Fructose 1,6-bisphosphate  (chloroplast)
   Genes: ATYo_0_2G21000
   Rhea 14729, 14730; KEGG R01068; MetaNetX MNXR153519

9. D-fructose-1,6-bisphosphate D-glyceraldehyde-3-phosphate-lyase (glycerone-phosphate-forming) (R01068_EXP_2), EC 4.1.2.13
   Fructose 1,6-bisphosphate + 0.153816 prot_G00427 => 4 H+, proton + glycerone phosphate + Glyceraldehyde 3-phosphate  (chloroplast)
   Genes: ATYo_0_2G21000
   Rhea 14729, 14730; KEGG R01068; MetaNetX MNXR153519

10. D-fructose-1,6-bisphosphate D-glyceraldehyde-3-phosphate-lyase (glycerone-phosphate-forming) (reversible) (R01068_REV_EXP_3), EC 4.1.2.13
   4 H+, proton + glycerone phosphate + Glyceraldehyde 3-phosphate + 1.24274 prot_G00955 => Fructose 1,6-bisphosphate  (chloroplast)
   Genes: ATYo_0_4G46330
   Rhea 14729, 14730; KEGG R01068; MetaNetX MNXR153519

11. D-fructose-1,6-bisphosphate D-glyceraldehyde-3-phosphate-lyase (glycerone-phosphate-forming) (R01068_EXP_3), EC 4.1.2.13
   Fructose 1,6-bisphosphate + 0.154139 prot_G00955 => 4 H+, proton + glycerone phosphate + Glyceraldehyde 3-phosphate  (chloroplast)
   Genes: ATYo_0_4G46330
   Rhea 14729, 14730; KEGG R01068; MetaNetX MNXR153519

12. ATP:3-phospho-D-glycerate 1-phosphotransferase (reversible) (R01512_REV_EXP_1), EC 2.7.2.3
   Adenosine 5-diphosphate + 3-Phospho-D-glyceroyl phosphate + 0.00435667 prot_G00138 => Adenosine 5-triphosphate + 3-Phosphoglycerate  (chloroplast)
   Genes: ATYo_0_1G51650
   Rhea 14801, 14802; KEGG R01512; MetaNetX MNXR191159

13. ATP:3-phospho-D-glycerate 1-phosphotransferase (R01512_EXP_1), EC 2.7.2.3
   Adenosine 5-triphosphate + 3-Phosphoglycerate + 0.135432 prot_G00138 => Adenosine 5-diphosphate + 3-Phospho-D-glyceroyl phosphate  (chloroplast)
   Genes: ATYo_0_1G51650
   Rhea 14801, 14802; KEGG R01512; MetaNetX MNXR191159

14. ATP:3-phospho-D-glycerate 1-phosphotransferase (reversible) (R01512_REV_EXP_2), EC 2.7.2.3
   Adenosine 5-diphosphate + 3-Phospho-D-glyceroyl phosphate + 0.00436922 prot_G00692 => Adenosine 5-triphosphate + 3-Phosphoglycerate  (chloroplast)
   Genes: ATYo_0_3G21610
   Rhea 14801, 14802; KEGG R01512; MetaNetX MNXR191159

15. ATP:3-phospho-D-glycerate 1-phosphotransferase (R01512_EXP_2), EC 2.7.2.3
   Adenosine 5-triphosphate + 3-Phosphoglycerate + 0.135823 prot_G00692 => Adenosine 5-diphosphate + 3-Phospho-D-glyceroyl phosphate  (chloroplast)
   Genes: ATYo_0_3G21610
   Rhea 14801, 14802; KEGG R01512; MetaNetX MNXR191159

16. UDP-glucose:D-fructose-6-phosphate 2-alpha-D-glucosyltransferase (R00766), EC 2.4.1.14
   UDP-Glucose + D-Fructose 6-phosphate + 0.447846 prot_standard => Uridine diphosphate + H+, proton + Sucrose 6'-phosphate  (chloroplast)
   Rhea 22172, 22173; KEGG R00766; MetaNetX MNXR152236
   Note: Evidence and GPR from Uniprot or BRENDA

17. sucrose-6F-phosphate phosphohydrolase (R00805), EC 3.1.3.24
   H2O, water + Sucrose 6'-phosphate + 0.447846 prot_standard => Orthophosphate + 2 H+, proton + Sucrose  (chloroplast)
   Rhea 19289, 19290; KEGG R00805; MetaNetX MNXR146446
   Note: Evidence and GPR from Uniprot or BRENDA

18. alpha-D-Glucose 6-phosphate ketol-isomerase (reversible) (R02740_REV), EC 5.3.1.9
   D-Fructose 6-phosphate + 0.0239154 prot_G01120 => alpha-D-Glucose 6-phosphate  (chloroplast)
   Genes: ATYo_0_4G31890
   Rhea 11816, 11817; KEGG R02740; MetaNetX MNXR197739

19. alpha-D-Glucose 6-phosphate ketol-isomerase (R02740), EC 5.3.1.9
   alpha-D-Glucose 6-phosphate + 0.00466817 prot_G01120 => D-Fructose 6-phosphate  (chloroplast)
   Genes: ATYo_0_4G31890
   Rhea 11816, 11817; KEGG R02740; MetaNetX MNXR197739